SRR9205836.asm1 (Gibbons-Lab/2021_microbiome_course_data): Nucleotides
Organism: an organism or community that the file does not name
7 reactions and 6 genes.
The model file names no subsystems; reactions are grouped by the subsystem or pathway that their identifiers have in BiGG, VMH, KEGG or MetaCyc, so a group may be only a fragment of its pathway.

1. Adenylate kinase (d form) (ADKd)
   DAMP + DATP <=> 2 DADP  (cytosol)
   Genes: k141_22_103
   MetaNetX MNXR95454

2. ADPglucose diphosphatase (ADPGLC), EC 3.6.1.13, 3.6.1.21, 3.6.1.9
   ADPglucose + H2O => AMP + D-Glucose 1-phosphate + 2 H+  (cytosol)
   KEGG R00951; MetaNetX MNXR95478

3. 3'-Phospho-5'-adenylyl sulfate 3'-phosphohydrolase (BPNT2), EC 3.1.3.7
   H2O + 3'-Phosphoadenylyl sulfate => Adenosine 5'-phosphosulfate + Phosphate  (cytosol)
   Genes: k141_27_102
   KEGG R00508; MetaNetX MNXR96322

4. Adenylate kinase (CPK1)
   CMP + CTP <=> 2 CDP  (cytosol)
   Genes: k141_22_103
   MetaNetX MNXR96876

5. Adenylate kinase (CYTK2_1)
   CTP + DCMP <=> CDP + DCDP  (cytosol)
   Genes: k141_22_103
   MetaNetX MNXR97054

6. Nucleoside-diphosphatase (dUDP) (NDP8), EC 3.6.1.23
   DUDP + H2O => DUMP + H+ + Phosphate  (cytosol)
   Genes: k141_44_155
   MetaNetX MNXR101932

7. Sulfate adenylyltransferase (SADT), EC 2.7.7.4
   ATP + H+ + Sulfate => Adenosine 5'-phosphosulfate + Diphosphate  (cytosol)
   Genes: k141_27_104 or (k141_27_105 and k141_27_106)
   Rhea 18133, 18134; KEGG R00529; MetaNetX MNXR104240

Genes: k141_22_103, k141_27_102, k141_44_155, k141_27_104, k141_27_105, k141_27_106